Styrene degradation in Rhizobium tropici CIAT 899
Subsystem of Path2Models BMID000000142381, a genome-scale metabolic model of Rhizobium tropici CIAT 899. It holds 4 reactions and 3 genes.
The model assigns no subsystems; reactions are grouped by the KEGG pathway of their KEGG reaction, so a group may be only a fragment of its pathway. Arrows are two-way because the pipeline did not curate directions.

1. 2-phenylacetamide hydro-lyase (nitrile-forming), EC 4.2.1.84
   H2O + phenylacetonitrile ⇌ 2-phenylacetamide  (intracellular)
   Genes: RTCIAT899_CH10990 or RTCIAT899_CH10995
   KEGG R07854

2. 2-phenylacetamide amidohydrolase, EC 3.5.1.4
   H(+) + H2O + 2-phenylacetamide ⇌ H(+) + NH4(+) + phenylacetate  (intracellular)
   Genes: RTCIAT899_PC03600
   KEGG R02540

3. R05551, EC 3.5.1.4, 3.5.1.49
   H2O + acrylamide ⇌ acrylate + NH4(+)  (intracellular)
   Genes: RTCIAT899_PC03600
   KEGG R05551

4. acrylamide hydro-lyase, EC 4.2.1.66, 4.2.1.84
   H2O + acrylonitrile ⇌ acrylamide  (intracellular)
   Genes: RTCIAT899_CH10990 or RTCIAT899_CH10995
   KEGG R05379